incomplete reductive TCA cycle in Edwardsiella ictaluri
Subsystem of Edwardsiella_ictaluri_Metacyc (JunGeng/Microbiota-D3), a genome-scale metabolic model of Edwardsiella ictaluri. It holds 4 reactions and 9 genes.

- (S)-malate <-> fumarate + H2O in the system. fumarase;fumarate hydratase;fumarase C;fumarase A;fumarase B (EC 4.2.1.2), encoded by fumC or fumA.
- fumarate + MQH2 <-> Menaquinones + succinate in the system. fumarate reductase (EC 1.3.5.4), encoded by frdC or DB741_RS01790 or frdA or frdD.
- ATP + CoA + succinate <-> ADP + phosphate + succinyl-CoA in the system. succinyl-CoA synthetase (ADP-forming);succinate-CoA ligase;Succinyl-CoA ligase;succinyl-CoA ligase (EC 6.2.1.5), encoded by sucD or sucC.
- (S)-malate + NAD+ <-> NADH + oxaloacetate + H+ in the system. malate dehydrogenase;malate dehydrogenase (NAD-linked);malate dehydrogenase (NAD) (EC 1.1.1.37), encoded by mdh.